iSM517 (mathomics/ecosystem): Oxidative Phosphorylation
Organism: an organism or community that the file does not name
4 reactions and 3 genes.
The model file names no subsystems; reactions are grouped by the subsystem or pathway that their identifiers have in BiGG, VMH, KEGG or MetaCyc, so a group may be only a fragment of its pathway.

1. cut_SUCDi (SUCDi)
   cut_Succinate + cut_Ubiquinone-8 → cut_Ubiquinol-8 + cut_Fumarate  (cytosol)

2. cut_Nitrite Reductase (NADH) (NTRIR2x), EC 1.7.1.15, 1.7.1.4
   3 cut_Nicotinamide adenine dinucleotide - reduced + cut_Nitrite + 5 cut_H+ → 2 cut_H2O + 3 cut_Nicotinamide adenine dinucleotide + cut_Ammonium  (cytosol)
   Genes: B471_RS0102015 and B471_RS0101640

3. cut_CA2abc (CA2abc), EC 3.6.3, 3.6.3.8
   cut_H2O [cytosol] + cut_Calcium [extracellular space] + cut_ATP [cytosol] → cut_Calcium [cytosol] + cut_ADP [cytosol] + cut_Phosphate [cytosol] + cut_H+ [cytosol]

4. cut_Thioredoxin reductase (NADPH) (TRDR), EC 1.6.4.5, 1.8.1.9
   cut_Nicotinamide adenine dinucleotide phosphate - reduced + cut_Oxidized thioredoxin + cut_H+ → cut_Nicotinamide adenine dinucleotide phosphate + cut_Reduced thioredoxin  (cytosol)
   Genes: B471_RS0117870

Genes: B471_RS0102015, B471_RS0101640, B471_RS0117870